Gut microbiome atlas model msp_0098: D-Glutamine and D-glutamate metabolism
Organism: Parabacteroides gordonii (metagenomic species pangenome msp_0098)
4 reactions.
The model file names no subsystems; reactions are grouped by the subsystem or pathway that their identifiers have in BiGG, VMH, KEGG or MetaCyc, so a group may be only a fragment of its pathway.

reaction | equation | compartment | EC | gene rule | PMID
rxn00193: L-Glutamate racemase | L-Glutamate <=> D-Glutamate | cytosol | 5.1.1.3 | - | -
rxn02008: UDP-N-acetylmuramoyl-L-alanine:D-glutamate ligase(ADP-forming) | ATP + D-Glutamate + UDP-N-acetylmuramoyl-L-alanine => ADP + Phosphate + H+ + UDP-N-acetylmuramoyl-L-alanyl-D-glutamate | cytosol | 6.3.2.9 | - | -
rxn01153: D-Glutamine amidohydrolase | H2O + D-Glutamine => NH3 + D-Glutamate | cytosol | 3.5.1.2, 3.5.1.35, 3.5.1.38 | - | -
rxn02286: UDP-N-acetylmuramate:L-alanine ligase (ADP-forming) | ATP + L-Alanine + UDP-MurNAc => ADP + Phosphate + H+ + UDP-N-acetylmuramoyl-L-alanine | cytosol | 6.3.2.8 | - | -